De Novo Triacylglycerol Biosynthesis TG(20:1(11Z)/15:0/20:1(11Z)) (SMP0022582, PW023457)

Organism: Homo sapiens
Category: Metabolite Pathway / Metabolic

Reactions:
1. NADH + Dihydroxyacetone phosphate + Hydrogen Ion => NAD + Glycerol 3-phosphate; catalysed by Glycerol-3-phosphate dehydrogenase [NAD(+)], cytoplasmic (GPD1)
2. Gondoyl-CoA + Glycerol 3-phosphate => Coenzyme A + LPA(20:1(11Z)/0:0); catalysed by Glycerol-3-phosphate acyltransferase 1, mitochondrial (GPAM)
3. LPA(20:1(11Z)/0:0) + Pentadecanoyl-CoA => Coenzyme A + PA(20:1(11Z)/15:0); catalysed by 1-acyl-sn-glycerol-3-phosphate acyltransferase alpha (AGPAT1)
4. Water + PA(20:1(11Z)/15:0) => Phosphate + DG(20:1(11Z)/15:0/0:0); catalysed by Phosphatidate phosphatase LPIN1 (LPIN1)
5. Gondoyl-CoA + DG(20:1(11Z)/15:0/0:0) => Coenzyme A + TG(20:1(11Z)/15:0/20:1(11Z)); catalysed by Diacylglycerol O-acyltransferase 1 (DGAT1)

Linked pathways:
Glycolysis via Dihydroxyacetone phosphate

Proteins:
Glycerol-3-phosphate acyltransferase 1, mitochondrial (GPAM, Q9HCL2); Glycerol-3-phosphate dehydrogenase [NAD(+)], cytoplasmic (GPD1, P21695); 1-acyl-sn-glycerol-3-phosphate acyltransferase alpha (AGPAT1, Q99943); Diacylglycerol O-acyltransferase 1 (DGAT1, O75907); Phosphatidate phosphatase LPIN1 (LPIN1, Q14693)

Metabolites:
Coenzyme A; DG(20:1(11Z)/15:0/0:0); Dihydroxyacetone phosphate; Glycerol 3-phosphate; Gondoyl-CoA; Hydrogen Ion; LPA(20:1(11Z)/0:0); NAD; NADH; PA(20:1(11Z)/15:0); Pentadecanoyl-CoA; Phosphate; TG(20:1(11Z)/15:0/20:1(11Z)); Water

Description:
A triglyceride (TG, triacylglycerol, TAG, or triacylglyceride) is an ester derived from glycerol and three fatty acids. Triglycerides are the main constituents of body fat in humans and other animals, as well as vegetable fat. They are also present in the blood to enable the bidirectional transference of adipose fat and blood glucose from the liver, and are a major component of human skin oils. (Wikipedia) De novo biosynthesis of triglycerides is also known as the phosphatidic acid pathway, and it is mainly associated with the liver and adipose tissue. All membrane-localized enzymes are coloured dark green in the image. First, dihydroxyacetone phosphate (or glycerone phosphate) from glycolysis is used by the cytosolic enzyme glycerol-3-phosphate dehydrogenase [NAD(+)] to synthesize sn-glycerol 3-phosphate. Second, the mitochondrial outer membrane enzyme glycerol-3-phosphate acyltransferase esterifies an acyl-group to the sn-1 position of sn-glycerol 3-phosphate to form 1-acyl-sn-glycerol 3-phosphate (lysophosphatidic acid or LPA). The next three steps are localized to the endoplasmic reticulum membrane. The enzyme 1-acyl-sn-glycerol-3-phosphate acyltransferase converts LPA into phosphatidic acid (1,2-diacyl-sn-glycerol 3-phosphate) by esterifying an acyl-group to the sn-2 position of the glycerol backbone. Next, magnesium-dependent phosphatidate phosphatase catalyzes the conversion of phosphatidic acid into diacylglycerol. Last, the enzyme diacylglycerol O-acyltransferase synthesizes triacylglycerol from diacylglycerol and a fatty acyl-CoA.

References:
PMID 18238778, PMID 21873652, PMID 16214399, PMID 8944226, PMID 24549054, PMID 7772607, PMID 14702039, PMID 17974005